Fatty acid biosynthesis in an organism or community that the file does not name
Subsystem of MEint885_SEED_model (joshamilton/Hamilton_acI_2017), a genome-scale metabolic model of an organism or community that the file does not name. It holds 8 reactions and 3 genes.
The model file names no subsystems; reactions are grouped by the subsystem or pathway that their identifiers have in BiGG, VMH, KEGG or MetaCyc, so a group may be only a fragment of its pathway.

1. (3R)-3-Hydroxyoctanoyl-[acyl-carrier-protein]:NADP+ oxidoreductase (rxn05341_c0), EC 2.3.1.86
   (R)-3-Hydroxyoctanoyl-[acyl-carrier protein] + NADP <=> H+ + 3-oxooctanoyl-acp + NADPH  (cytosol_0)
   Genes: MEint885_CDS_1305 or MEint885_CDS_1466

2. (3R)-3-Hydroxytetradecanoyl-[acyl-carrier-protein]:NADP+ (rxn05342_c0), EC 2.3.1.86
   HMA + NADP <=> H+ + 3-oxotetradecanoyl-acp + NADPH  (cytosol_0)
   Genes: MEint885_CDS_1305 or MEint885_CDS_1466

3. (3R)-3-Hydroxyhexanoyl-[acyl-carrier-protein]:NADP+ oxidoreductase (rxn05337_c0), EC 2.3.1.86
   NADP + D-3-Hydroxyhexanoyl-[acp] <=> H+ + 3-Oxohexanoyl-[acp] + NADPH  (cytosol_0)
   Genes: MEint885_CDS_1305 or MEint885_CDS_1466

4. (3R)-3-Hydroxydodecanoyl-[acyl-carrier-protein]:NADP+ oxidoreductase (rxn05340_c0), EC 2.3.1.86
   NADP + D-3-Hydroxydodecanoyl-[acp] <=> 3-oxododecanoyl-acp + H+ + NADPH  (cytosol_0)
   Genes: MEint885_CDS_1305 or MEint885_CDS_1466

5. (3R)-3-Hydroxypalmitoyl-[acyl-carrier-protein]:NADP+ oxidoreductase (rxn05336_c0), EC 2.3.1.86
   R-3-hydroxypalmitoyl-acyl-carrierprotein- + NADP <=> 3-oxohexadecanoyl-acp + H+ + NADPH  (cytosol_0)
   Genes: MEint885_CDS_1305 or MEint885_CDS_1466

6. (3R)-3-Hydroxybutanoyl-[acyl-carrier protein]:NADP+ oxidoreductase (rxn05339_c0), EC 2.3.1.86
   NADP + (R)-3-Hydroxybutanoyl-[acyl-carrier protein] <=> H+ + Acetoacetyl-ACP + NADPH  (cytosol_0)
   Genes: MEint885_CDS_1305 or MEint885_CDS_1466

7. (3R)-3-Hydroxydecanoyl-[acyl-carrier-protein]:NADP+ oxidoreductase (rxn05338_c0), EC 2.3.1.86
   (R)-3-Hydroxydecanoyl-[acyl-carrier protein] + NADP <=> H+ + 3-oxodecanoyl-acp + NADPH  (cytosol_0)
   Genes: MEint885_CDS_1305 or MEint885_CDS_1466

8. Palmitate:CoA ligase (AMP-forming) (rxn00947_c0), EC 6.2.1.3
   H+ + ATP + Palmitate + CoA => Palmitoyl-CoA + AMP + PPi  (cytosol_0)
   Genes: MEint885_CDS_1228

Genes: MEint885_CDS_1305, MEint885_CDS_1466, MEint885_CDS_1228